Biosynthesis of cofactors - Pelagibacterium halotolerans (part 1 of 2)
KEGG pathway phl01240
Organism: Pelagibacterium halotolerans (Prokaryotes > Bacteria > Alphaproteobacteria > Pelagibacterium)
Genes are placed on KEGG's reference pathway by orthology. The organism may not use every step.
Class: Pathway map

[Cobalamin biosynthesis, aerobic, uroporphyrinogen III => precorrin 2 => cobyrinate a,c-diamide (module M00925, complete in this genome)]
1. Uroporphyrinogen III => Precorrin 2. 2 S-Adenosyl-L-methionine + Uroporphyrinogen III <=> 2 S-Adenosyl-L-homocysteine + Precorrin 2 (R03194, EC 2.1.1.107). Catalysed by uroporphyrin-III C-methyltransferase / precorrin-2 dehydrogenase / sirohydrochlorin ferrochelatase: KKY_1897, KKY_2326; uroporphyrin-III C-methyltransferase: KKY_3942.
2. Precorrin 2 => Precorrin 3A. S-Adenosyl-L-methionine + Precorrin 2 <=> S-Adenosyl-L-homocysteine + Precorrin 3A + H+ (R03948, EC 2.1.1.130). Catalysed by precorrin-2/cobalt-factor-2 C20-methyltransferase: KKY_927.
3. Precorrin 3A => Precorrin 3B. Precorrin 3A + Oxygen + NADH + H+ <=> Precorrin 3B + NAD+ + H2O (R05217, EC 1.14.13.83). Catalysed by precorrin-3B synthase: KKY_929.
4. Precorrin 3B => Precorrin 4. S-Adenosyl-L-methionine + Precorrin 3B <=> S-Adenosyl-L-homocysteine + Precorrin 4 (R05180, EC 2.1.1.131). Catalysed by precorrin-3B C17-methyltransferase / cobalt-factor III methyltransferase: KKY_926; cobalt-precorrin 5A hydrolase / cobalt-factor III methyltransferase / precorrin-3B C17-methyltransferase: KKY_3940.
5. Precorrin 4 => Precorrin 5. S-Adenosyl-L-methionine + Precorrin 4 <=> S-Adenosyl-L-homocysteine + Precorrin 5 (R05181, EC 2.1.1.133). Catalysed by precorrin-4/cobalt-precorrin-4 C11-methyltransferase: KKY_924.
6. Precorrin 5 => Precorrin 6X. Precorrin 6X + Acetate + S-Adenosyl-L-homocysteine <=> Precorrin 5 + S-Adenosyl-L-methionine + H2O (R05219, EC 2.1.1.152). Catalysed by precorrin-6A synthase: KKY_930.
7. Precorrin 6X => Precorrin 6Y. Precorrin 6Y + NADP+ <=> Precorrin 6X + NADPH + H+ (R05150, EC 1.3.1.54). Catalysed by precorrin-6A/cobalt-precorrin-6A reductase: KKY_3941.
8. Precorrin 6Y => Precorrin 8X. 2 S-Adenosyl-L-methionine + Precorrin 6Y <=> 2 S-Adenosyl-L-homocysteine + Precorrin 8X + CO2 (R05149, EC 2.1.1.132). Catalysed by precorrin-6B C5,15-methyltransferase / cobalt-precorrin-6B C5,C15-methyltransferase: KKY_925.
9. Precorrin 8X <=> Hydrogenobyrinate (R05177, EC 5.4.99.61). Catalysed by precorrin-8X/cobalt-precorrin-8 methylmutase: KKY_928.
10. Hydrogenobyrinate => Hydrogenobyrinate a,c diamide. Hydrogenobyrinate + 2 L-Glutamine + 2 ATP + 2 H2O <=> Hydrogenobyrinate a,c diamide + 2 Orthophosphate + 2 L-Glutamate + 2 ADP (R05224, EC 6.3.5.9). Catalysed by cobyrinic acid a,c-diamide synthase: KKY_3943.
11. Hydrogenobyrinate a,c diamide => Cob(II)yrinate a,c diamide. Hydrogenobyrinate a,c diamide + Cobalt ion + ATP + H2O <=> Cob(II)yrinate a,c diamide + Orthophosphate + ADP + H+ (R05227, EC 6.6.1.2). Catalysed by cobaltochelatase CobN: KKY_3936; cobaltochelatase CobS: KKY_2923; cobaltochelatase CobT: KKY_2924.

[Tetrahydrofolate biosynthesis, GTP => THF (module M00126, complete in this genome)]
1. GTP => Formamidopyrimidine nucleoside triphosphate. GTP + H2O <=> Formamidopyrimidine nucleoside triphosphate (R00428, EC 3.5.4.16). Catalysed by GTP cyclohydrolase IA: KKY_1760.
2. Formamidopyrimidine nucleoside triphosphate => 2,5-Diaminopyrimidine nucleoside triphosphate. Formamidopyrimidine nucleoside triphosphate + H2O <=> 2,5-Diaminopyrimidine nucleoside triphosphate + Formate (R05046, EC 3.5.4.16). Catalysed by GTP cyclohydrolase IA: KKY_1760.
3. 2,5-Diaminopyrimidine nucleoside triphosphate <=> 2,5-Diamino-6-(5'-triphosphoryl-3',4'-trihydroxy-2'-oxopentyl)-amino-4-oxopyrimidine (R05048, EC 3.5.4.16). Catalysed by GTP cyclohydrolase IA: KKY_1760.
4. 2,5-Diamino-6-(5'-triphosphoryl-3',4'-trihydroxy-2'-oxopentyl)-amino-4-oxopyrimidine => 7,8-Dihydroneopterin 3'-triphosphate. 7,8-Dihydroneopterin 3'-triphosphate + H2O <=> 2,5-Diamino-6-(5'-triphosphoryl-3',4'-trihydroxy-2'-oxopentyl)-amino-4-oxopyrimidine (R04639, EC 3.5.4.16). Catalysed by GTP cyclohydrolase IA: KKY_1760.
5. 7,8-Dihydroneopterin 3'-triphosphate => Dihydroneopterin phosphate. Reaction R04638. No gene is listed for this step.
6. Dihydroneopterin phosphate => 7,8-Dihydroneopterin. Reaction R04621. No gene is listed for this step.
  Alternative to steps 5-6: 7,8-Dihydroneopterin 3'-triphosphate => 7,8-Dihydroneopterin. 7,8-Dihydroneopterin 3'-triphosphate + 3 H2O <=> 7,8-Dihydroneopterin + 3 Orthophosphate (R04620, EC 3.1.3.1). Catalysed by alkaline phosphatase: KKY_693; alkaline phosphatase D: KKY_338.
7. 7,8-Dihydroneopterin => 6-(Hydroxymethyl)-7,8-dihydropterin. 7,8-Dihydroneopterin <=> Glycolaldehyde + 6-(Hydroxymethyl)-7,8-dihydropterin (R03504, EC 4.1.2.25). Catalysed by 7,8-dihydroneopterin aldolase/epimerase/oxygenase: KKY_1637.
8. 6-(Hydroxymethyl)-7,8-dihydropterin => 6-Hydroxymethyl-7,8-dihydropterin diphosphate. ATP + 6-(Hydroxymethyl)-7,8-dihydropterin <=> AMP + 6-Hydroxymethyl-7,8-dihydropterin diphosphate (R03503, EC 2.7.6.3). Catalysed by 2-amino-4-hydroxy-6-hydroxymethyldihydropteridine diphosphokinase: KKY_1638.
9. From the product of step 7: 6-(Hydroxymethyl)-7,8-dihydropterin => Dihydropteroate. 6-(Hydroxymethyl)-7,8-dihydropterin + 4-Aminobenzoate <=> Dihydropteroate + H2O (R03066, EC 2.5.1.15). Catalysed by dihydropteroate synthase: KKY_1636.
10. From the product of step 8: 6-Hydroxymethyl-7,8-dihydropterin diphosphate => Dihydropteroate. 6-Hydroxymethyl-7,8-dihydropterin diphosphate + 4-Aminobenzoate <=> Diphosphate + Dihydropteroate (R03067, EC 2.5.1.15). Catalysed by dihydropteroate synthase: KKY_1636.
11. Dihydropteroate => Dihydrofolate. ATP + Dihydropteroate + L-Glutamate <=> ADP + Orthophosphate + Dihydrofolate (R02237, EC 6.3.2.12, 6.3.2.17). Catalysed by dihydrofolate synthase / folylpolyglutamate synthase: KKY_3498.
12. Dihydrofolate <=> Tetrahydrofolate. Tetrahydrofolate + NAD+ <=> Dihydrofolate + NADH + H+ (R00936, EC 1.5.1.3). Catalysed by dihydrofolate reductase: KKY_1952. Alternatively: Tetrahydrofolate + NADP+ <=> Dihydrofolate + NADPH + H+ (R00939, EC 1.5.1.3). Catalysed by dihydrofolate reductase: KKY_1952.

[Pyrimidine ribonucleotide biosynthesis, UMP => UDP/UTP,CDP/CTP (module M00052, complete in this genome)]
1. UMP <=> UDP. ATP + UMP <=> ADP + UDP (R00158, EC 2.7.4.22). Catalysed by uridylate kinase: KKY_1338.
2. UDP <=> UTP. ATP + UDP <=> ADP + UTP (R00156, EC 2.7.4.6). Catalysed by nucleoside-diphosphate kinase: KKY_1038.
3. UTP => CTP. ATP + UTP + Ammonia <=> ADP + Orthophosphate + CTP (R00571, EC 6.3.4.2). Catalysed by CTP synthase: KKY_1378. Alternatively: ATP + UTP + L-Glutamine + H2O <=> ADP + Orthophosphate + CTP + L-Glutamate (R00573, EC 6.3.4.2). Catalysed by CTP synthase: KKY_1378.
4. CTP <=> CDP. ATP + CDP <=> ADP + CTP (R00570, EC 2.7.4.6). Catalysed by nucleoside-diphosphate kinase: KKY_1038.

[NAD biosynthesis, aspartate => quinolinate => NAD (module M00115, complete in this genome)]
1. L-Aspartate => Iminoaspartate. L-Aspartate + Oxygen <=> Iminoaspartate + Hydrogen peroxide (R00481, EC 1.4.3.16). Catalysed by L-aspartate oxidase: KKY_2728.
2. Iminoaspartate => Quinolinate. Quinolinate + 2 H2O + Orthophosphate <=> Iminoaspartate + Glycerone phosphate (R04292, EC 2.5.1.72). Catalysed by quinolinate synthase: KKY_2729.
3. Quinolinate => Nicotinate D-ribonucleotide. Nicotinate D-ribonucleotide + Diphosphate + CO2 <=> Quinolinate + 5-Phospho-alpha-D-ribose 1-diphosphate (R03348, EC 2.4.2.19). Catalysed by nicotinate-nucleotide pyrophosphorylase (carboxylating): KKY_900.
4. Nicotinate D-ribonucleotide => Deamino-NAD+. ATP + Nicotinate D-ribonucleotide <=> Diphosphate + Deamino-NAD+ (R03005, EC 2.7.7.18). Catalysed by nicotinate-nucleotide adenylyltransferase: KKY_3167.
5. Deamino-NAD+ => NAD+. ATP + Deamino-NAD+ + Ammonia <=> AMP + Diphosphate + NAD+ (R00189, EC 6.3.1.5). Catalysed by NAD+ synthase: KKY_882.

[Coenzyme A biosynthesis, pantothenate => CoA (module M00120, complete in this genome)]
1. Pantothenate => D-4'-Phosphopantothenate. ATP + Pantothenate <=> ADP + D-4'-Phosphopantothenate (R03018, EC 2.7.1.33). Catalysed by type I pantothenate kinase: KKY_3353.
2. D-4'-Phosphopantothenate => (R)-4'-Phosphopantothenoyl-L-cysteine. CTP + D-4'-Phosphopantothenate + L-Cysteine <=> CMP + Diphosphate + (R)-4'-Phosphopantothenoyl-L-cysteine (R04231, EC 6.3.2.5). Catalysed by phosphopantothenoylcysteine decarboxylase / phosphopantothenate---cysteine ligase: KKY_3425.
3. (R)-4'-Phosphopantothenoyl-L-cysteine => Pantetheine 4'-phosphate. (R)-4'-Phosphopantothenoyl-L-cysteine <=> Pantetheine 4'-phosphate + CO2 (R03269, EC 4.1.1.36). Catalysed by phosphopantothenoylcysteine decarboxylase / phosphopantothenate---cysteine ligase: KKY_3425.
4. Pantetheine 4'-phosphate => Dephospho-CoA. ATP + Pantetheine 4'-phosphate <=> Diphosphate + Dephospho-CoA (R03035, EC 2.7.7.3). Catalysed by pantetheine-phosphate adenylyltransferase: KKY_1447.
5. Dephospho-CoA => CoA. ATP + Dephospho-CoA <=> ADP + CoA (R00130, EC 2.7.1.24). Catalysed by dephospho-CoA kinase: KKY_3334.

[Molybdenum cofactor biosynthesis, GTP => molybdenum cofactor (module M00880, complete in this genome)]
1. GTP => (8S)-3',8-Cyclo-7,8-dihydroguanosine 5'-triphosphate. GTP + S-Adenosyl-L-methionine + Reduced acceptor <=> (8S)-3',8-Cyclo-7,8-dihydroguanosine 5'-triphosphate + 5'-Deoxyadenosine + L-Methionine + Acceptor (R09394, EC 4.1.99.22). Catalysed by GTP 3',8-cyclase: KKY_874.
2. (8S)-3',8-Cyclo-7,8-dihydroguanosine 5'-triphosphate => Precursor Z. (8S)-3',8-Cyclo-7,8-dihydroguanosine 5'-triphosphate + H2O <=> Precursor Z + Diphosphate (R11372, EC 4.6.1.17). Catalysed by cyclic pyranopterin monophosphate synthase: KKY_1370.
3. Precursor Z => Molybdopterin. Precursor Z + 2 Thiocarboxy-[sulfur-carrier protein] <=> Molybdopterin + 2 Sulfur-carrier protein (R09395, EC 2.8.1.12). Catalysed by molybdopterin synthase catalytic subunit: KKY_2164.
4. Molybdopterin => Adenylated molybdopterin. ATP + Molybdopterin <=> Diphosphate + Adenylated molybdopterin (R09726, EC 2.7.7.75). Catalysed by molybdopterin adenylyltransferase: KKY_531.
5. Adenylated molybdopterin => Molybdoenzyme molybdenum cofactor. Adenylated molybdopterin + Molybdate <=> Molybdoenzyme molybdenum cofactor + AMP + H2O (R09735, EC 2.10.1.1). Catalysed by molybdopterin molybdotransferase: KKY_1369.

[Adenine ribonucleotide biosynthesis, IMP => ADP,ATP (module M00049, complete in this genome)]
1. IMP => N6-(1,2-Dicarboxyethyl)-AMP. GTP + IMP + L-Aspartate <=> GDP + Orthophosphate + N6-(1,2-Dicarboxyethyl)-AMP (R01135, EC 6.3.4.4). Catalysed by adenylosuccinate synthase: KKY_2430.
2. N6-(1,2-Dicarboxyethyl)-AMP => AMP. N6-(1,2-Dicarboxyethyl)-AMP <=> Fumarate + AMP (R01083, EC 4.3.2.2). Catalysed by adenylosuccinate lyase: KKY_1811.
3. AMP => ADP. ATP + AMP <=> 2 ADP (R00127, EC 2.7.4.3). Catalysed by adenylate kinase: KKY_1650.
4. ADP => ATP. ATP + NDP <=> ADP + Nucleoside triphosphate (R00331, EC 2.7.4.6). Catalysed by nucleoside-diphosphate kinase: KKY_1038.

[Lipoic acid biosynthesis, plants and bacteria, octanoyl-ACP => dihydrolipoyl-E2/H (module M00881, complete in this genome)]
1. Octanoyl-[acp] => [Lipoyl-carrier protein E2]-N6-octanoyl-L-lysine. Octanoyl-[acp] + Lipoyl-carrier protein E2 <=> [Lipoyl-carrier protein E2]-N6-octanoyl-L-lysine + Acyl-carrier protein (R12427, EC 2.3.1.181). Catalysed by lipoyl(octanoyl) transferase: KKY_1633.
2. [Lipoyl-carrier protein E2]-N6-octanoyl-L-lysine => Enzyme N6-(dihydrolipoyl)lysine. [Lipoyl-carrier protein E2]-N6-octanoyl-L-lysine + [Fe-S] cluster scaffold protein carrying a [4Fe-4S]2+ cluster + 2 S-Adenosyl-L-methionine + 2 Reduced [2Fe-2S] ferredoxin + 8 H+ <=> Enzyme N6-(dihydrolipoyl)lysine + [Fe-S] cluster scaffold protein + 2 Hydrogen sulfide + 4 Fe2+ + 2 L-Methionine + 2 5'-Deoxyadenosine + 2 Oxidized [2Fe-2S] ferredoxin (R12423, EC 2.8.1.8). Catalysed by lipoyl synthase: KKY_1389.
3. From the substrate of step 1: Octanoyl-[acp] => [Glycine cleavage system H]-N6-octanoyl-L-lysine. Octanoyl-[acp] + Glycine cleavage system H <=> [Glycine cleavage system H]-N6-octanoyl-L-lysine + Acyl-carrier protein (R12428, EC 2.3.1.181). Catalysed by lipoyl(octanoyl) transferase: KKY_1633.
4. [Glycine cleavage system H]-N6-octanoyl-L-lysine => Dihydrolipoylprotein. [Glycine cleavage system H]-N6-octanoyl-L-lysine + [Fe-S] cluster scaffold protein carrying a [4Fe-4S]2+ cluster + 2 S-Adenosyl-L-methionine + 2 Reduced [2Fe-2S] ferredoxin + 8 H+ <=> Dihydrolipoylprotein + [Fe-S] cluster scaffold protein + 2 Hydrogen sulfide + 4 Fe2+ + 2 L-Methionine + 2 5'-Deoxyadenosine + 2 Oxidized [2Fe-2S] ferredoxin (R12424, EC 2.8.1.8). Catalysed by lipoyl synthase: KKY_1389.

[Glutathione biosynthesis, glutamate => glutathione (module M00118, complete in this genome)]
1. L-Glutamate => gamma-L-Glutamyl-L-cysteine. ATP + L-Glutamate + L-Cysteine <=> ADP + Orthophosphate + gamma-L-Glutamyl-L-cysteine (R00894, EC 6.3.2.2). Catalysed by glutamate---cysteine ligase: KKY_487.
2. gamma-L-Glutamyl-L-cysteine => Glutathione. ATP + gamma-L-Glutamyl-L-cysteine + Glycine <=> ADP + Orthophosphate + Glutathione (R00497, EC 6.3.2.3). Catalysed by glutathione synthase: KKY_3373.

[Cobalamin biosynthesis, anaerobic, uroporphyrinogen III => sirohydrochlorin => cobyrinate a,c-diamide (module M00924, partly present)]
1. Uroporphyrinogen III => Precorrin 2. Reaction R03194 (KKY_1897, KKY_2326, KKY_3942), as in step 1 of module M00925.
2. Precorrin 2 => Sirohydrochlorin. Precorrin 2 + NAD+ <=> Sirohydrochlorin + NADH + H+ (R03947, EC 1.3.1.76). Catalysed by uroporphyrin-III C-methyltransferase / precorrin-2 dehydrogenase / sirohydrochlorin ferrochelatase: KKY_1897, KKY_2326.
3. Sirohydrochlorin => Cobalt-sirohydrochlorin. Reaction R05807. No gene is listed for this step.
4. Cobalt-sirohydrochlorin => Cobalt-factor III. Cobalt-sirohydrochlorin + S-Adenosyl-L-methionine <=> Cobalt-factor III + S-Adenosyl-L-homocysteine (R05808, EC 2.1.1.151). Catalysed by precorrin-2/cobalt-factor-2 C20-methyltransferase: KKY_927.
5. Cobalt-factor III => Cobalt-precorrin 4. S-Adenosyl-L-methionine + Cobalt-factor III + Reduced acceptor <=> S-Adenosyl-L-homocysteine + Cobalt-precorrin 4 + Acceptor (R11580, EC 2.1.1.272). Catalysed by precorrin-3B C17-methyltransferase / cobalt-factor III methyltransferase: KKY_926; cobalt-precorrin 5A hydrolase / cobalt-factor III methyltransferase / precorrin-3B C17-methyltransferase: KKY_3940.
6. Cobalt-precorrin 4 => Cobalt-precorrin 5A. Cobalt-precorrin 4 + S-Adenosyl-L-methionine <=> Cobalt-precorrin 5A + S-Adenosyl-L-homocysteine (R05810, EC 2.1.1.271). Catalysed by precorrin-4/cobalt-precorrin-4 C11-methyltransferase: KKY_924.
7. Cobalt-precorrin 5A => Cobalt-precorrin 5B. Cobalt-precorrin 5A + H2O <=> Cobalt-precorrin 5B + Acetaldehyde (R07772, EC 3.7.1.12). Catalysed by cobalt-precorrin 5A hydrolase / cobalt-factor III methyltransferase / precorrin-3B C17-methyltransferase: KKY_3940.
8. Cobalt-precorrin 5B => Cobalt-precorrin 6. Reaction R07773. No gene is listed for this step.
9. Cobalt-precorrin 6 => Cobalt-dihydro-precorrin 6. Cobalt-precorrin 6 + NADH + H+ <=> Cobalt-dihydro-precorrin 6 + NAD+ (R05812, EC 1.3.1.106). Catalysed by precorrin-6A/cobalt-precorrin-6A reductase: KKY_3941.
10. Cobalt-dihydro-precorrin 6 => Cobalt-precorrin 7. Cobalt-dihydro-precorrin 6 + S-Adenosyl-L-methionine <=> Cobalt-precorrin 7 + S-Adenosyl-L-homocysteine + CO2 (R07774, EC 2.1.1.196). Catalysed by precorrin-6B C5,15-methyltransferase / cobalt-precorrin-6B C5,C15-methyltransferase: KKY_925.
11. Cobalt-precorrin 7 => Cobalt-precorrin 8. Cobalt-precorrin 7 + S-Adenosyl-L-methionine <=> Cobalt-precorrin 8 + S-Adenosyl-L-homocysteine (R07775, EC 2.1.1.289). Catalysed by precorrin-6B C5,15-methyltransferase / cobalt-precorrin-6B C5,C15-methyltransferase: KKY_925.
12. Cobalt-precorrin 8 <=> Cobyrinate (R05814, EC 5.4.99.60). Catalysed by precorrin-8X/cobalt-precorrin-8 methylmutase: KKY_928.
13. Cobyrinate => Cob(II)yrinate a,c diamide. Cobyrinate + 2 L-Glutamine + 2 ATP + 2 H2O <=> Cob(II)yrinate a,c diamide + 2 L-Glutamate + 2 ADP + 2 Orthophosphate (R05815, EC 6.3.5.11). Catalysed by cobyrinic acid a,c-diamide synthase: KKY_3943.

[Cobalamin biosynthesis, cobyrinate a,c-diamide => cobalamin (module M00122, partly present)]
1. Cob(II)yrinate a,c diamide => Adenosyl cobyrinate a,c diamide. 2 ATP + 2 Cob(II)yrinate a,c diamide + [Reduced NADPH---hemoprotein reductase] <=> 2 Triphosphate + 2 Adenosyl cobyrinate a,c diamide + [Oxidized NADPH---hemoprotein reductase] (R12184, EC 2.5.1.17). Catalysed by cob(I)alamin adenosyltransferase: KKY_2991; cob(I)alamin adenosyltransferase: KKY_3937.
2. Adenosyl cobyrinate a,c diamide => Adenosyl cobyrinate hexaamide. Adenosyl cobyrinate a,c diamide + 4 L-Glutamine + 4 ATP + 4 H2O <=> Adenosyl cobyrinate hexaamide + 4 L-Glutamate + 4 Orthophosphate + 4 ADP (R05225, EC 6.3.5.10). Catalysed by adenosylcobyric acid synthase: KKY_3944.
3. Adenosyl cobyrinate hexaamide => Adenosyl cobinamide. ATP + Adenosyl cobyrinate hexaamide + (R)-1-Aminopropan-2-ol <=> ADP + Orthophosphate + Adenosyl cobinamide (R07302, EC 6.3.1.10). Catalysed by adenosylcobinamide-phosphate synthase: KKY_3945.
4. Adenosyl cobinamide => Adenosyl cobinamide phosphate. Adenosyl cobinamide + ATP <=> Adenosyl cobinamide phosphate + ADP (R05221, EC 2.7.1.156). Catalysed by adenosylcobinamide kinase / adenosylcobinamide-phosphate guanylyltransferase: KKY_1. Alternatively: Adenosyl cobinamide + GTP <=> Adenosyl cobinamide phosphate + GDP (R06558, EC 2.7.1.156). Catalysed by adenosylcobinamide kinase / adenosylcobinamide-phosphate guanylyltransferase: KKY_1.
  Alternative to steps 3-4: Adenosyl cobyrinate hexaamide => Adenosyl cobinamide phosphate. Adenosyl cobyrinate hexaamide + D-1-Aminopropan-2-ol O-phosphate + ATP <=> Adenosyl cobinamide phosphate + ADP + Orthophosphate (R06529, EC 6.3.1.10). Catalysed by adenosylcobinamide-phosphate synthase: KKY_3945.
5. Adenosyl cobinamide phosphate => Adenosine-GDP-cobinamide. Adenosyl cobinamide phosphate + GTP <=> Adenosine-GDP-cobinamide + Diphosphate (R05222, EC 2.7.7.62). Catalysed by adenosylcobinamide kinase / adenosylcobinamide-phosphate guanylyltransferase: KKY_1.
6. New starting compound: Dimethylbenzimidazole => N1-(5-Phospho-alpha-D-ribosyl)-5,6-dimethylbenzimidazole. Nicotinate D-ribonucleotide + Dimethylbenzimidazole <=> Nicotinate + N1-(5-Phospho-alpha-D-ribosyl)-5,6-dimethylbenzimidazole + H+ (R04148, EC 2.4.2.21). Catalysed by nicotinate-nucleotide--dimethylbenzimidazole phosphoribosyltransferase: KKY_870.
7. N1-(5-Phospho-alpha-D-ribosyl)-5,6-dimethylbenzimidazole => alpha-Ribazole. Reaction R04594. No gene is listed for this step.
8. Adenosine-GDP-cobinamide + alpha-Ribazole => Cobamide coenzyme. Cobamide coenzyme + GMP <=> Adenosine-GDP-cobinamide + alpha-Ribazole (R05223, EC 2.7.8.26). Catalysed by adenosylcobinamide-GDP ribazoletransferase: KKY_869.

[Riboflavin biosynthesis, plants and bacteria, GTP => riboflavin/FMN/FAD (module M00125, partly present)]
1. GTP => 2,5-Diamino-6-(5-phospho-D-ribosylamino)pyrimidin-4(3H)-one. GTP + 4 H2O <=> Formate + 2,5-Diamino-6-(5-phospho-D-ribosylamino)pyrimidin-4(3H)-one + 2 Orthophosphate (R00425, EC 3.5.4.25). Catalysed by 3,4-dihydroxy 2-butanone 4-phosphate synthase / GTP cyclohydrolase II: KKY_587.
2. 2,5-Diamino-6-(5-phospho-D-ribosylamino)pyrimidin-4(3H)-one => 5-Amino-6-(5'-phosphoribosylamino)uracil. 2,5-Diamino-6-(5-phospho-D-ribosylamino)pyrimidin-4(3H)-one + H2O <=> 5-Amino-6-(5'-phosphoribosylamino)uracil + Ammonia (R03459, EC 3.5.4.26). Catalysed by diaminohydroxyphosphoribosylaminopyrimidine deaminase / 5-amino-6-(5-phosphoribosylamino)uracil reductase: KKY_1125.
